# Phosphatidylcholine Biosynthesis PC(18:3(6Z,9Z,12Z)/24:1(15Z)) (SMP0080674, PW081690)

Organism: Bos taurus
Category: Metabolite Pathway / Metabolic
Propagated by homology from SMP0014504

## Summary
Phosphatidylcholines (PC) are a class of phospholipids that incorporate a phosphocholine headgroup into a diacylglycerol backbone. They are the most abundant phospholipid in eukaryotic cell membranes and has both structural and signalling roles. In eukaryotes, there exist two phosphatidylcholine biosynthesis pathways: the Kennedy pathway and the methylation pathway. The Kennedy pathway begins with the direct phosphorylation of free choline into phosphocholine followed by conversion into CDP-choline and subsequently phosphatidylcholine. It is the major synthesis route in animals. The methylation pathway involves the 3 successive methylations of phosphatidylethanolamine to form phosphatidylcholine. The first reaction of the Kennedy pathway involves the cytosol-localized enzyme choline/ethanolamine kinase catalyzing the conversion of choline into phosphocholine. Second, choline-phosphate cytidylyltransferase, localized to the endoplasmic reticulum membrane, catalyzes the conversion of phosphocholine to CDP-choline. Last, choline/ethanolaminephosphotransferase catalyzes phosphatidylcholine biosynthesis from CDP-choline. It requires either magnesium or manganese ions as cofactors. A parallel Kennedy pathway forms phosphatidylethanolamine from ethanolamine - the only difference being a different enzyme, ethanolamine-phosphate cytidylyltransferase, catalyzing the second step. Phosphatidylethanolamine is also synthesized from phosphatidylserine in the mitochondrial membrane by phosphatidylserine decarboxylase. Phosphatidylethanolamine funnels into the methylation pathway in which phosphatidylethanolamine N-methyltransferase (PEMT) then catalyzes three sequential N-methylation steps to convert phosphatidylethanolamine to phosphatidylcholine. PEMT uses S-adenosyl-L-methionine as a methyl donor.

## Reactions
1. PS(18:3(6Z,9Z,12Z)/24:1(15Z)) => Carbon dioxide + PE(18:3(6Z,9Z,12Z)/24:1(15Z)); catalyst: Phosphatidylserine decarboxylase proenzyme, mitochondrial (PISD)
2. Transport: PE(18:3(6Z,9Z,12Z)/24:1(15Z)) [Mitochondrial Inner Membrane] => PE(18:3(6Z,9Z,12Z)/24:1(15Z)) [Mitochondrial membrane]
3. Transport: PE(18:3(6Z,9Z,12Z)/24:1(15Z)) [Endoplasmic Reticulum Membrane] => PE(18:3(6Z,9Z,12Z)/24:1(15Z)) [Mitochondrial membrane]
4. PE(18:3(6Z,9Z,12Z)/24:1(15Z)) + S-Adenosylmethionine => S-Adenosylhomocysteine + PE-NMe(18:3(6Z,9Z,12Z)/24:1(15Z)); catalyst: Phosphatidylethanolamine N-methyltransferase (PEMT)
5. PE-NMe(18:3(6Z,9Z,12Z)/24:1(15Z)) + S-Adenosylmethionine => S-Adenosylhomocysteine + PE-NMe2(18:3(6Z,9Z,12Z)/24:1(15Z)); catalyst: Phosphatidylethanolamine N-methyltransferase (PEMT); EC 2.1.1.71
6. PE-NMe2(18:3(6Z,9Z,12Z)/24:1(15Z)) + S-Adenosylmethionine => S-Adenosylhomocysteine + PC(18:3(6Z,9Z,12Z)/24:1(15Z)); catalyst: Phosphatidylethanolamine N-methyltransferase (PEMT); EC 2.1.1.71
7. Transport: PC(18:3(6Z,9Z,12Z)/24:1(15Z)) [Endoplasmic Reticulum Membrane] => PC(18:3(6Z,9Z,12Z)/24:1(15Z)) [Mitochondrial membrane]
8. Ethanolamine + Adenosine triphosphate => Adenosine diphosphate + Hydrogen Ion + O-Phosphoethanolamine; catalyst: Choline kinase alpha (CHKA); EC 2.7.1.82
9. Cytidine triphosphate + O-Phosphoethanolamine => CDP-Ethanolamine + Pyrophosphate; catalyst: Ethanolamine-phosphate cytidylyltransferase (PCYT2); EC 2.7.7.14
10. CDP-Ethanolamine + DG(18:3(6Z,9Z,12Z)/24:1(15Z)/0:0) => Cytidine monophosphate + PE(18:3(6Z,9Z,12Z)/24:1(15Z)); catalyst: Ethanolaminephosphotransferase 1 (SELENOI)
11. Choline + Adenosine triphosphate => Adenosine diphosphate + Phosphorylcholine; catalyst: Choline kinase alpha (CHKA)
12. Cytidine triphosphate + Phosphorylcholine => CDP-Choline + Pyrophosphate; catalyst: Ethanolamine-phosphate cytidylyltransferase (PCYT2); EC 2.7.7.15
13. CDP-Choline + DG(18:3(6Z,9Z,12Z)/24:1(15Z)/0:0) => Cytidine monophosphate + Hydrogen Ion + PC(18:3(6Z,9Z,12Z)/24:1(15Z)); catalyst: Ethanolaminephosphotransferase 1 (SELENOI)

## Proteins
Phosphatidylethanolamine N-methyltransferase (PEMT, Q7YRH6); Phosphatidylserine decarboxylase proenzyme, mitochondrial (PISD, Q58DH2); Ethanolamine-phosphate cytidylyltransferase (PCYT2, Q5EA75); Choline kinase alpha (CHKA, F1MI39); Ethanolaminephosphotransferase 1 (SELENOI, Q17QM4)

## Metabolites
Adenosine diphosphate; Adenosine triphosphate; CDP-Choline; CDP-Ethanolamine; Carbon dioxide; Choline; Cytidine monophosphate; Cytidine triphosphate; DG(18:3(6Z,9Z,12Z)/24:1(15Z)/0:0); Ethanolamine; Hydrogen Ion; O-Phosphoethanolamine; PC(18:3(6Z,9Z,12Z)/24:1(15Z)); PE(18:3(6Z,9Z,12Z)/24:1(15Z)); PE-NMe(18:3(6Z,9Z,12Z)/24:1(15Z)); PE-NMe2(18:3(6Z,9Z,12Z)/24:1(15Z)); PS(18:3(6Z,9Z,12Z)/24:1(15Z)); Phosphorylcholine; Pyrophosphate; S-Adenosylhomocysteine; S-Adenosylmethionine

## References
PMID 16305752, PMID 19393038, PMID 6859873